blankName (QuantitativeBiology/ai-hackathon-humangem): Glycosylphosphatidylinositol (GPI)-anchor biosynthesis
Organism: Homo sapiens
31 reactions and 28 genes.

- dolichyl-phosphate + H+ + O-D-mannosylprotein <-> [protein]-L-serine + dolichyl-phosphate-D-mannose in the cytosol. dolichyl-beta-D-mannosyl-phosphate:protein-serine O-D-mannosyltransferase (EC 2.4.1.109), encoded by POMT2 or POMT1. Rhea 17377; KEGG R04072; MetaNetX MNXR108635.
- PI pool + UDP-N-acetylglucosamine -> H+ + N-acetyl-D-glucosaminylphosphatidylinositol + UDP in the cytosol. MAR08379 (EC 2.4.1.198), encoded by (PIGQ and PIGH and PIGC and PIGA) or HERC3 or PYURF or PIGP or PIGY. KEGG R05916; MetaNetX MNXR102820.
- H2O + N-acetyl-D-glucosaminylphosphatidylinositol -> 6-(alpha-D-glucosaminyl)-1-phosphatidyl-1D-myo-inositol + acetate in the cytosol. MAR08380 (EC 3.5.1.89), encoded by PIGL. KEGG R05917; MetaNetX MNXR95257.
- 6-(alpha-D-glucosaminyl)-1-phosphatidyl-1D-myo-inositol + palmitoyl-CoA -> CoA + glucosaminyl-acylphosphatidylinositol in the cytosol. MAR08381 (EC 2.3.-.-), encoded by PIGW. KEGG R05918; MetaNetX MNXR100415.
- PI pool + UDP-N-acetylglucosamine -> H+ + N-acetyl-D-glucosaminylphosphatidylinositol + UDP in the endoplasmic reticulum. MAR07185 (EC 2.4.1.198), encoded by (PIGQ and PIGH and PIGC and PIGA) or HERC3 or PYURF or PIGP or PIGY. KEGG R05916; MetaNetX MNXR109940.
- H2O + N-acetyl-D-glucosaminylphosphatidylinositol -> 6-(alpha-D-glucosaminyl)-1-phosphatidyl-1D-myo-inositol + acetate in the endoplasmic reticulum. MAR07186 (EC 3.5.1.89), encoded by PIGL. KEGG R05917; MetaNetX MNXR109941.
- 6-(alpha-D-glucosaminyl)-1-phosphatidyl-1D-myo-inositol + H2O -> 6-(alpha-D-glucosaminyl)-1D-myo-inositol + 2 H+ + phosphatidate-LD-PI pool in the endoplasmic reticulum. glycoprotein-phosphatidylinositol phosphatidohydrolase (EC 3.1.4.50), encoded by GPLD1. KEGG R06623; MetaNetX MNXR110401.
- 6-(alpha-D-glucosaminyl)-1-phosphatidyl-1D-myo-inositol + palmitoyl-CoA -> CoA + glucosaminyl-acylphosphatidylinositol in the endoplasmic reticulum. MAR07187 (EC 2.3.-.-), encoded by PIGW. KEGG R05918; MetaNetX MNXR109942.
- dolichyl-phosphate-D-mannose + glucosaminyl-acylphosphatidylinositol -> dolichyl-phosphate + H+ + mgacpail heparan sulfate in the endoplasmic reticulum. MAR08383 (EC 2.4.1.-), encoded by PIGM and PIGX. KEGG R05919; MetaNetX MNXR100422, MNXR109943.
- dolichyl-phosphate-D-mannose + mgacpail heparan sulfate -> dolichyl-phosphate + H+ + m2gacpail heparan sulfate in the endoplasmic reticulum. MAR08384 (EC 2.4.1.-), encoded by PIGV. KEGG R05921; MetaNetX MNXR100490, MNXR109945.
- dolichyl-phosphate-D-mannose + m2gacpail heparan sulfate -> dolichyl-phosphate + H+ + m3gacpail heparan sulfate in the endoplasmic reticulum. MAR08385 (EC 2.4.1.-), encoded by PIGB. KEGG R05922; MetaNetX MNXR100499, MNXR109946.
- m3gacpail heparan sulfate + PE-LD pool -> 1,2-diacylglycerol-LD-PE pool + em3gacpail heparan sulfate in the endoplasmic reticulum. MAR08393, encoded by PIGF or PIGO or PIGG. KEGG R08107; MetaNetX MNXR100501, MNXR111686.
- em3gacpail heparan sulfate + PE-LD pool -> 1,2-diacylglycerol-LD-PE pool + emem2gacpail heparan sulfate in the endoplasmic reticulum. MAR08395, encoded by PIGF or PIGG.
- emem2gacpail heparan sulfate + PE-LD pool -> 1,2-diacylglycerol-LD-PE pool + gpi heparan sulfate in the endoplasmic reticulum. MAR08399 (EC 2.7.-.-), encoded by PIGN.
- glycophosphatidylinositol-(GPI)-anchored-protein-precursor + gpi heparan sulfate -> gpi_prot heparan sulfate + gpi_sig in the endoplasmic reticulum. MAR08404, encoded by PIGS and PIGU and PIGT and PIGK and GPAA1. MetaNetX MNXR100539.
- gpi_prot heparan sulfate + H2O -> dgpi_prot heparan sulfate + H+ + palmitate in the endoplasmic reticulum. MAR08405 (EC 3.1.-.-), encoded by PGAP1. MetaNetX MNXR100419.
- em3gacpail heparan sulfate + PE-LD pool -> 1,2-diacylglycerol-LD-PE pool + em2emgacpail heparan sulfate in the endoplasmic reticulum. MAR08397 (EC 2.7.-.-), encoded by PIGN.
- dolichyl-phosphate-D-mannose + em2emgacpail heparan sulfate -> dolichyl-phosphate + H+ + mem2emgacpail heparan sulfate in the endoplasmic reticulum. MAR08390 (EC 2.4.1.-), encoded by PIGZ. MetaNetX MNXR100530.
- glycophosphatidylinositol-(GPI)-anchored-protein-precursor + mem2emgacpail heparan sulfate -> gpi_sig + mem2emgacpail_prot heparan sulfate in the endoplasmic reticulum. MAR08407, encoded by PIGS and PIGU and PIGT and PIGK and GPAA1. MetaNetX MNXR101316.
- em2emgacpail heparan sulfate + PE-LD pool -> 1,2-diacylglycerol-LD-PE pool + gpi heparan sulfate in the endoplasmic reticulum. MAR08398, encoded by PIGF or PIGG. MetaNetX MNXR100527.
- em2emgacpail heparan sulfate + glycophosphatidylinositol-(GPI)-anchored-protein-precursor -> em2emgacpail_prot heparan sulfate + gpi_sig in the endoplasmic reticulum. MAR08402, encoded by PIGS and PIGU and PIGT and PIGK and GPAA1.
- em2emgacpail_prot heparan sulfate + H2O -> dem2emgacpail_prot heparan sulfate + H+ + palmitate in the endoplasmic reticulum. MAR08403 (EC 3.1.-.-), encoded by PGAP1. MetaNetX MNXR100417.
- m3gacpail heparan sulfate + PE-LD pool -> 1,2-diacylglycerol-LD-PE pool + m2emgacpail heparan sulfate in the endoplasmic reticulum. MAR08394 (EC 2.7.-.-), encoded by PIGN. MetaNetX MNXR100503.
- dolichyl-phosphate-D-mannose + m2emgacpail heparan sulfate -> dolichyl-phosphate + H+ + m3emgacpail heparan sulfate in the endoplasmic reticulum. MAR08389 (EC 2.4.1.-), encoded by PIGZ. MetaNetX MNXR100521.
- m3emgacpail heparan sulfate + PE-LD pool -> 1,2-diacylglycerol-LD-PE pool + mem2emgacpail heparan sulfate in the endoplasmic reticulum. MAR08401, encoded by PIGF or PIGO or PIGG. MetaNetX MNXR101318.
- m2emgacpail heparan sulfate + PE-LD pool -> 1,2-diacylglycerol-LD-PE pool + em2emgacpail heparan sulfate in the endoplasmic reticulum. MAR08396, encoded by PIGF or PIGO or PIGG. MetaNetX MNXR100518.
- glycophosphatidylinositol-(GPI)-anchored-protein-precursor + m3gacpail heparan sulfate -> gpi_sig + m3gacpail_prot heparan sulfate in the endoplasmic reticulum. MAR08406, encoded by PIGS and PIGU and PIGT and PIGK and GPAA1. MetaNetX MNXR101312.
- m2gacpail heparan sulfate + PE-LD pool -> 1,2-diacylglycerol-LD-PE pool + memgacpail heparan sulfate in the endoplasmic reticulum. MAR08392 (EC 2.7.-.-), encoded by PIGN. KEGG R05920; MetaNetX MNXR100496, MNXR109944.
- dolichyl-phosphate-D-mannose + memgacpail heparan sulfate -> dolichyl-phosphate + H+ + m2emgacpail heparan sulfate in the endoplasmic reticulum. MAR08388 (EC 2.4.1.-), encoded by PIGB. MetaNetX MNXR96318.
- mgacpail heparan sulfate + PE-LD pool -> 1,2-diacylglycerol-LD-PE pool + emgacpail heparan sulfate in the endoplasmic reticulum. MAR08391 (EC 2.7.-.-), encoded by PIGN. MetaNetX MNXR100486.
- dolichyl-phosphate-D-mannose + emgacpail heparan sulfate -> dolichyl-phosphate + H+ + memgacpail heparan sulfate in the endoplasmic reticulum. MAR08387 (EC 2.4.1.-), encoded by PIGV. MetaNetX MNXR100516.

Genes: GPLD1, POMT2, POMT1, PIGQ, PIGH, PIGC, PIGA, HERC3, PYURF, PIGP, PIGY, PIGL, PIGW, PIGM, PIGX, PIGV, PIGB, PIGZ, PIGN, PIGF, PIGO, PIGG, PIGS, PIGU, PIGT, PIGK, GPAA1, PGAP1